Lactobacillus intestinalis DSM 6629 (Tjmoutinho/Lactobacillus): Fatty acid elongation
Organism: Lactobacillus intestinalis DSM 6629
6 reactions and 1 gene.
The model file names no subsystems; reactions are grouped by the subsystem or pathway that their identifiers have in BiGG, VMH, KEGG or MetaCyc, so a group may be only a fragment of its pathway.

1. Hexanoyl-CoA:acetyl-CoA C-acyltransferase, EC 2.3.1.16
   Acetyl-CoA + Hexanoyl-CoA <=> CoA + 3-Oxooctanoyl-CoA  (cytosol)
   Genes: 1423761_._3_._peg_._866

2. Octanoyl-CoA:acetyl-CoA C-acyltransferase, EC 2.3.1.16
   Acetyl-CoA + Octanoyl-CoA <=> CoA + 3-Oxodecanoyl-CoA  (cytosol)
   Genes: 1423761_._3_._peg_._866

3. myristoyl-CoA:acetylCoA C-myristoyltransferase, EC 2.3.1.155, 2.3.1.16
   Acetyl-CoA + Myristoyl-CoA <=> CoA + 3-Oxopalmitoyl-CoA  (cytosol)
   Genes: 1423761_._3_._peg_._866

4. Decanoyl-CoA:acetyl-CoA C-acyltransferase, EC 2.3.1.16
   Acetyl-CoA + Decanoyl-CoA <=> CoA + 3-Oxododecanoyl-CoA  (cytosol)
   Genes: 1423761_._3_._peg_._866

5. butanoyl-CoA:acetyl-CoA C-butanoyltransferase, EC 2.3.1.16, 2.3.1.9
   Acetyl-CoA + Butyryl-CoA <=> CoA + 3-Oxohexanoyl-CoA  (cytosol)
   Genes: 1423761_._3_._peg_._866 or 1423761_._3_._peg_._866

6. Lauroyl-CoA:acetyl-CoA C-acyltransferase, EC 2.3.1.16
   Acetyl-CoA + Lauroyl-CoA <=> CoA + 3-Oxotetradecanoyl-CoA  (cytosol)
   Genes: 1423761_._3_._peg_._866